One subsystem of AGORA2 Enterococcus faecium E1576, a genome-scale metabolic model of Enterococcus faecium E1576, version 2.01: 29 reactions and 44 genes.

- H2O + Salicin 6-phosphate -> 2-(Hydroxymethyl)phenol + D-Glucose 6-phosphate in the cytosol. 6-phospho-beta-glucosidase (EC 3.2.1.86), encoded by OIA_RS06985 or OIA_RS18970 or OIA_RS06990 or OIA_RS05900 or OIA_RS18965 or OIA_RS11280 or OIA_RS16465 or OIA_RS14910 or OIA_RS11265.
- D-Glucose 6-phosphate <-> beta-D-glucose 6-phosphate in the cytosol. alpha-D-Glucose 6-phosphate ketol-isomerase (EC 5.3.1.9), encoded by OIA_RS07635.
- beta-D-glucose 6-phosphate <-> D-Fructose 6-phosphate in the cytosol. beta-D-Glucose 6-phosphate ketol-isomerase (EC 5.3.1.9), encoded by OIA_RS07635.
- ATP + D-Fructose 6-phosphate -> ADP + D-Fructose 1,6-bisphosphate + H+ in the cytosol. Phosphofructokinase (EC 2.7.1.11), encoded by 1138899.3.1879_22.peg.
- D-Fructose 1,6-bisphosphate <-> Dihydroxyacetone phosphate + Glyceraldehyde 3-phosphate in the cytosol. Fructose-Bisphosphate Aldolase (EC 4.1.2.13), encoded by 1138899.3.1080_5.peg or 1138899.3.2077_5.peg.
- Dihydroxyacetone phosphate <-> Glyceraldehyde 3-phosphate in the cytosol. Triose-Phosphate Isomerase (EC 5.3.1.1), encoded by 1138899.3.174_45.peg.
- Glyceraldehyde 3-phosphate + NAD+ + phosphate <-> 3-Phospho-D-glyceroyl phosphate + H+ + NADH in the cytosol. Glyceraldehyde-3-Phosphate Dehydrogenase (EC 1.2.1.12, 1.2.1.59), encoded by 1138899.3.1508_11.peg or 1138899.3.172_11.peg.
- 3-Phospho-D-glycerate + ATP <-> 3-Phospho-D-glyceroyl phosphate + ADP in the cytosol. Phosphoglycerate Kinase (EC 2.7.2.3), encoded by 1138899.3.173_30.peg.
- D-Fructose 1,6-bisphosphate + H2O -> D-Fructose 6-phosphate + phosphate in the cytosol. Fructose-Bisphosphatase (EC 3.1.3.11), encoded by 1138899.3.143_9.peg.
- D-Glucose 6-phosphate <-> D-Fructose 6-phosphate in the cytosol. Glucose-6-Phosphate Isomerase (EC 5.3.1.9), encoded by 1138899.3.390_27.peg.
- beta D-Glucose 1-phosphate <-> beta-D-glucose 6-phosphate in the cytosol. phosphoglucomutase (EC 5.4.2.2), encoded by OIA_RS17120 or OIA_RS09820 or OIA_RS11455 or OIA_RS05975 or OIA_RS16370.
- D-Glucose 1-phosphate <-> D-Glucose 6-phosphate in the cytosol. Phosphoglucomutase (EC 5.4.2.2, 5.4.2.5, 5.4.2.8), encoded by OIA_RS07000.
- H2O + Salicin 6-phosphate -> 2-(Hydroxymethyl)phenol + beta-D-glucose 6-phosphate in the cytosol. Salicin 6 phosphate glucohydrolase (EC 3.2.1.86), encoded by OIA_RS06985 or OIA_RS18970 or OIA_RS06990 or OIA_RS05900 or OIA_RS11280 or OIA_RS18965 or OIA_RS11265 or OIA_RS14910 or OIA_RS16465.
- Arbutin 6-phosphate + H2O -> D-Glucose 6-phosphate + Hydroquinone in the cytosol. Arbutin 6-phosphate glucohydrolase (EC 3.2.1.86), encoded by OIA_RS11280 or OIA_RS05900 or OIA_RS18965 or OIA_RS11265 or OIA_RS14910 or OIA_RS16465 or OIA_RS18970 or OIA_RS06990 or OIA_RS06985.
- Arbutin 6-phosphate + H2O -> beta-D-glucose 6-phosphate + Hydroquinone in the cytosol. Arbutin 6-phosphate glucohydrolase (EC 3.2.1.86), encoded by OIA_RS16465 or OIA_RS11265 or OIA_RS14910 or OIA_RS05900 or OIA_RS11280 or OIA_RS18965 or OIA_RS06990 or OIA_RS18970 or OIA_RS06985.
- Acetate + ATP + CoA -> Acetyl-CoA + AMP + Diphosphate in the cytosol. Acetyl Coenzyme A Synthetase (EC 6.2.1.1), no gene assigned.
- S-Acetyldihydrolipoamide + CoA <-> Acetyl-CoA + dihydrolipoamide in the cytosol. pyruvate dehydrogenase (dihydrolipoamide) reversible (EC 2.3.1.12), encoded by OIA_RS13045.
- dihydrolipoamide + NAD+ -> H+ + lipoamide + NADH in the cytosol. pyruvate dehydrogenase (dihydrolipoamide dehydrogenase) (EC 1.8.1.4), encoded by OIA_RS13050 or OIA_RS17715.
- Ethanol + NAD+ <-> Acetaldehyde + H+ + NADH in the cytosol. alcohol dehydrogenase (ethanol) (EC 1.1.1.1, 1.1.1.71), encoded by OIA_RS10660 or OIA_RS14885.
- 6-Phospho-beta-D-glucosyl-(1,4)-D-glucose + H2O -> D-Glucose 6-phosphate + D-glucose in the cytosol. 6-phospho-beta-glucosidase (EC 3.2.1.86), encoded by OIA_RS14910 or OIA_RS11265 or OIA_RS16465 or OIA_RS11280 or OIA_RS18965 or OIA_RS05900 or OIA_RS06990 or OIA_RS18970 or OIA_RS06985.
- beta D-glucose <-> D-glucose in the cytosol. aldose 1-epimerase (glucose), reversible (EC 5.1.3.3), encoded by OIA_RS11450 or OIA_RS17820 or OIA_RS11605.
- ATP + D-glucose -> ADP + D-Glucose 6-phosphate + H+ in the cytosol. Hexokinase (D-Glucose:ATP) (EC 2.7.1.1, 2.7.1.2), encoded by OIA_RS07760.
- D-Glycerate 2-phosphate <-> H2O + Phosphoenolpyruvate in the cytosol. Enolase (EC 4.2.1.11), encoded by 1138899.3.175_3.peg.
- ADP + H+ + Phosphoenolpyruvate -> ATP + Pyruvate in the cytosol. Pyruvate Kinase (EC 2.7.1.40), encoded by 1138899.3.1878_36.peg.
- L-lactate + NAD+ <-> H+ + NADH + Pyruvate in the cytosol. L-Lactate Dehydrogenase (EC 1.1.1.27), encoded by OIA_RS13800 or OIA_RS16650.
- ATP + D-Fructose 1-phosphate -> ADP + D-Fructose 1,6-bisphosphate + H+ in the cytosol. fructose-1-phosphate kinase (EC 2.7.1.56), encoded by OIA_RS12215 and (OIA_RS12215 or OIA_RS08205).
- ATP + beta D-glucose -> ADP + beta-D-glucose 6-phosphate + H+ in the cytosol. ATPD-glucose 6-phosphotransferase (EC 2.7.1.1), encoded by OIA_RS07760.
- ATP + D-Tagatose 6-phosphate -> ADP + H+ + D-Tagatose 1,6-biphosphate in the cytosol. Phosphofructokinase (EC 2.7.1.11), encoded by ((OIA_RS12215 or OIA_RS08205) and OIA_RS12215) or OIA_RS15300.
- D-Glycerate 2-phosphate <-> 3-Phospho-D-glycerate in the cytosol. Phosphoglycerate Mutase (EC 5.4.2.1, 5.4.2.11, 5.4.2.12), encoded by 1138899.3.543_33.peg or 1138899.3.56_33.peg or 1138899.3.803_33.peg.

Genes: OIA_RS06985, OIA_RS18970, OIA_RS06990, OIA_RS05900, OIA_RS18965, OIA_RS11280, OIA_RS16465, OIA_RS14910, OIA_RS11265, OIA_RS10660, OIA_RS14885, 1138899.3.175_3.peg, 1138899.3.1080_5.peg, 1138899.3.2077_5.peg, 1138899.3.143_9.peg, OIA_RS12215, OIA_RS08205, OIA_RS07635, OIA_RS11450, OIA_RS17820, OIA_RS11605, 1138899.3.1508_11.peg, 1138899.3.172_11.peg, OIA_RS07760, OIA_RS13800, OIA_RS16650, OIA_RS13045, OIA_RS13050, OIA_RS17715, 1138899.3.1879_22.peg, OIA_RS15300, 1138899.3.390_27.peg, 1138899.3.173_30.peg, 1138899.3.543_33.peg, 1138899.3.56_33.peg, 1138899.3.803_33.peg, OIA_RS07000, OIA_RS17120, OIA_RS09820, OIA_RS11455, OIA_RS05975, OIA_RS16370, 1138899.3.1878_36.peg, 1138899.3.174_45.peg

Subsystem: Glycolysis/gluconeogenesis